SRR9220809.asm1 (Gibbons-Lab/2021_microbiome_course_data): Transport, extracellular
Organism: an organism or community that the file does not name
44 reactions and 29 genes.
The model file names no subsystems; reactions are grouped by the subsystem or pathway that their identifiers have in BiGG, VMH, KEGG or MetaCyc, so a group may be only a fragment of its pathway.

reaction | equation | compartment | EC | gene rule | PMID
12PPDRte: Assumed Passive Diffusion into Extracellular Space | (R)-Propane-1,2-diol [cytosol] <=> (R)-Propane-1,2-diol [extracellular space] | several | - | - | -
ABTt: L arabinitol transport via passive diffusion | L Arabinitol [extracellular space] <=> L Arabinitol [cytosol] | several | - | - | -
ABUTt2r: 4 aminobutyrate reversible transport in via proton symport | 4-Aminobutanoate [extracellular space] + H+ [extracellular space] => 4-Aminobutanoate [cytosol] + H+ [cytosol] | several | - | k141_18_131 | -
ACALDt: Acetaldehyde reversible transport | Acetaldehyde [extracellular space] <=> Acetaldehyde [cytosol] | several | - | none (spontaneous) | -
ACMANApts: N-acetyl-D-mannosamine transport via PTS | N-Acetyl-D-mannosamine [extracellular space] + Phosphoenolpyruvate [cytosol] => N-Acetyl-D-mannosamine 6-phosphate [cytosol] + Pyruvate [cytosol] | several | - | k141_34_297 | -
ACNAMt2: N-acetylneuraminate proton symport | N-Acetylneuraminate [extracellular space] + H+ [extracellular space] => N-Acetylneuraminate [cytosol] + H+ [cytosol] | several | - | k141_33_6 | -
AKGt2r: 2 oxoglutarate reversible transport via symport | 2-Oxoglutarate [extracellular space] + H+ [extracellular space] => 2-Oxoglutarate [cytosol] + H+ [cytosol] | several | - | k141_34_151 or k141_35_425 | -
ALAt2r: L alanine reversible transport via proton symport | L-Alanine [extracellular space] + H+ [extracellular space] => L-Alanine [cytosol] + H+ [cytosol] | several | - | k141_33_91 | -
ALAt4: Alanine-Sodium symporter | L-Alanine [extracellular space] + Sodium [extracellular space] => L-Alanine [cytosol] + Sodium [cytosol] | several | - | k141_33_91 or k141_35_520 | -
ARGt2r: L arganine reversible transport via proton symport | L-Arginine [extracellular space] + H+ [extracellular space] => L-Arginine [cytosol] + H+ [cytosol] | several | - | k141_18_131 or k141_35_520 | -
ARGt5r: ARGtiDF | L-Arginine [extracellular space] <=> L-Arginine [cytosol] | several | - | k141_34_170 or k141_35_520 | -
BZt: Benzoate transport (diffusion) | Benzoate [extracellular space] <=> Benzoate [cytosol] | several | - | none (spontaneous) | -
CO2t: CO2 transporter via diffusion | CO2 [extracellular space] <=> CO2 [cytosol] | several | - | none (spontaneous) | -
DRIBabc: Deoxyribose transport via ABC system | ATP [cytosol] + Deoxyribose [extracellular space] + H2O [cytosol] => ADP [cytosol] + Deoxyribose [cytosol] + H+ [cytosol] + Phosphate [cytosol] | several | - | k141_35_404 and k141_35_406 and k141_35_407 | -
FE2t: Iron  II  transport | Fe2+ [extracellular space] => Fe2+ [cytosol] | several | - | k141_35_167 or k141_35_375 | -
GCALDt: Glycoaldehydye reversible transport | Glycolaldehyde [extracellular space] <=> Glycolaldehyde [cytosol] | several | - | - | -
GLYALDt: Glyceraldehyde facilitated diffusion | D-Glyceraldehyde [extracellular space] <=> D-Glyceraldehyde [cytosol] | several | - | k141_18_20 | -
GLYCLTt: Glycolate transport via diffusion | Glycolate [extracellular space] <=> Glycolate [cytosol] | several | - | - | -
GLYCt: Glycerol transport via channel | Glycerol [cytosol] <=> Glycerol [extracellular space] | several | - | k141_18_20 | -
GLYt2r: Glycine reversible transport via proton symport | Glycine [extracellular space] + H+ [extracellular space] => Glycine [cytosol] + H+ [cytosol] | several | - | k141_33_106 or k141_33_91 or k141_39_94 | -
GUAt2r: Guanine reversible transport via proton symport | Guanine [extracellular space] + H+ [extracellular space] => Guanine [cytosol] + H+ [cytosol] | several | - | k141_34_184 | -
H2Ot: H2O transport via diffusion | H2O [extracellular space] <=> H2O [cytosol] | several | - | k141_18_20 (can also be spontaneous) | -
HXANt2r: Hypoxanthine reversible transport via proton symport | H+ [extracellular space] + Hypoxanthine [extracellular space] => H+ [cytosol] + Hypoxanthine [cytosol] | several | - | k141_34_184 | -
Kt2r: Potassium reversible transport  via proton symport | H+ [extracellular space] + Potassium [extracellular space] => H+ [cytosol] + Potassium [cytosol] | several | - | k141_20_27 or k141_20_28 | -
LYSt2r: L lysine reversible transport via proton symport | H+ [extracellular space] + L-Lysine [extracellular space] => H+ [cytosol] + L-Lysine [cytosol] | several | - | k141_18_131 | -
LYSt5r: LYStiDF | L-Lysine [extracellular space] <=> L-Lysine [cytosol] | several | - | k141_18_131 or k141_34_170 or k141_35_520 | -
MALTTTRabc: Maltotetraose transport via ABC system | ATP [cytosol] + H2O [cytosol] + Maltotetraose [extracellular space] => ADP [cytosol] + H+ [cytosol] + Maltotetraose [cytosol] + Phosphate [cytosol] | several | 3.6.3 | k141_21_37 | -
MALTt2: Maltose transport in via proton symport | H+ [extracellular space] + Maltose [extracellular space] => H+ [cytosol] + Maltose [cytosol] | several | - | k141_33_6 | -
MANt2: D mannose transport in via proton symport | H+ [extracellular space] + D-Mannose [extracellular space] => H+ [cytosol] + D-Mannose [cytosol] | several | - | k141_33_6 | -
NAt3_1: Sodium proton antiporter  HNA is 11 | H+ [extracellular space] + Sodium [cytosol] => H+ [cytosol] + Sodium [extracellular space] | several | - | k141_19_11 or k141_33_100 or k141_35_398 | -
NH4t: Ammonia reversible transport | Ammonium [extracellular space] <=> Ammonium [cytosol] | several | - | k141_33_135 or k141_33_62 | -
NMNP: NMN permease | NMN [extracellular space] => NMN [cytosol] | several | - | - | -
OCDCEAt: Octadecenoate  n C181  transport in via uniport | Octadecenoate (n-C18:1) [extracellular space] <=> Octadecenoate (n-C18:1) [cytosol] | several | - | - | -
ORNt: Ornithine transport via diffusion | Ornithine [extracellular space] <=> Ornithine [cytosol] | several | - | k141_34_170 or k141_35_520 | -
ORNt2r: Orntithine reversible transport in via proton symport | H+ [extracellular space] + Ornithine [extracellular space] => H+ [cytosol] + Ornithine [cytosol] | several | - | k141_18_131 | -
PHEMEt: Heme transport | Protoheme [extracellular space] <=> Protoheme [cytosol] | several | - | - | -
PROt2r: L proline reversible transport via proton symport | H+ [extracellular space] + L-Proline [extracellular space] => H+ [cytosol] + L-Proline [cytosol] | several | - | k141_35_425 or k141_39_41 or k141_39_94 | -
PROt4: Na+/Proline-L symporter | Sodium [extracellular space] + L-Proline [extracellular space] => Sodium [cytosol] + L-Proline [cytosol] | several | - | k141_39_41 | -
PYRt2: Pyruvate transport in via proton symport | H+ [extracellular space] + Pyruvate [extracellular space] => H+ [cytosol] + Pyruvate [cytosol] | several | - | k141_29_8 | -
SPMDt3i: Spermidine transport in via proton antiport | H+ [extracellular space] + Spermidine [cytosol] => H+ [cytosol] + Spermidine [extracellular space] | several | - | - | -
SUCRt2: Sucrose transport in via proton symport | H+ [extracellular space] + Sucrose [extracellular space] => H+ [cytosol] + Sucrose [cytosol] | several | - | k141_33_6 | -
URAt: Uracil transport via facilated diffusion | Uracil [extracellular space] <=> Uracil [cytosol] | several | - | k141_35_365 | -
UREAt: Urea transport via facilitate diffusion | Urea [extracellular space] <=> Urea [cytosol] | several | - | k141_18_20 | -
XYLt: D xylose reversible transport | D-Xylose [extracellular space] <=> D-Xylose [cytosol] | several | - | k141_34_86 | -